SRR22360817_bin.7 (ParkinsonLab/Chicken_microbiome): aromatic biogenic amine degradation (bacteria)
Organism: an organism or community that the file does not name
25 reactions and 1 gene.

1. 2,5-dioxopentanoate:NADP+ 5-oxidoreductase (rxn00196_c0), EC 1.2.1.3, 1.1.1.70
   H2O + NADP + 2,5-Dioxopentanoate <-> 2 H+ + NADPH + 2-Oxoglutarate  (cytosol)
   Genes: k141_193461_446_1726
   KEGG R00264; MetaNetX MNXR106443

2. Acetaldehyde:NAD+ oxidoreductase (rxn00506_c0), EC 1.2.1.3, 1.1.1.70
   H2O + NAD + Acetaldehyde -> 2 H+ + NADH + Acetate  (cytosol)
   Genes: k141_193461_446_1726
   KEGG R00710; MetaNetX MNXR95749

3. 3-aminopropanal:NAD+ oxidoreductase (rxn00653_c0), EC 1.2.1.3, 1.1.1.70
   2 H+ + NADH + beta-Alanine <-> H2O + NAD + 3-Aminopropanal  (cytosol)
   Genes: k141_193461_446_1726
   KEGG R00904; MetaNetX MNXR95748

4. D-Glyceraldehyde:NAD+ oxidoreductase (rxn01286_c0), EC 1.2.1.3, 1.1.1.70
   H2O + NAD + D-Glyceraldehyde -> 2 H+ + NADH + Glycerate  (cytosol)
   Genes: k141_193461_446_1726
   KEGG R01752; MetaNetX MNXR100310

5. 4-Aminobutyraldehyde:NAD+ oxidoreductase (rxn01459_c0), EC 1.2.1.3, 1.1.1.70
   H2O + NADP + 4-Aminobutanal -> 2 H+ + NADPH + GABA  (cytosol)
   Genes: k141_193461_446_1726
   KEGG R01986; MetaNetX MNXR94991

6. 4-aminobutanal:NAD+ 1-oxidoreductase (rxn01851_c0), EC 1.2.1.3, 1.1.1.70
   H2O + NAD + 4-Aminobutanal -> 2 H+ + NADH + GABA  (cytosol)
   Genes: k141_193461_446_1726
   KEGG R02549; MetaNetX MNXR95191

7. Indole-3-acetaldehyde:NAD+ oxidoreductase (rxn01937_c0), EC 1.2.1.3, 1.1.1.70
   H2O + NAD + Indoleacetaldehyde <-> 2 H+ + NADH + Indoleacetate  (cytosol)
   Genes: k141_193461_446_1726
   KEGG R02678; MetaNetX MNXR95744

8. 2-Propyn-1-al:NAD+ oxidoreductase (rxn02106_c0), EC 1.2.1.3, 1.1.1.70
   H2O + NAD + 2-Propyn-1-al <-> 2 H+ + NADH + Propynoate  (cytosol)
   Genes: k141_193461_446_1726
   KEGG R02940; MetaNetX MNXR107839

9. D-Glucuronolactone:NAD+ oxidoreductase (rxn02122_c0), EC 1.2.1.3, 1.1.1.70
   2 H2O + NAD + Glucurone -> 3 H+ + NADH + D-Glucarate  (cytosol)
   Genes: k141_193461_446_1726
   KEGG R02957; MetaNetX MNXR95753

10. 4-Trimethylammoniobutanal:NAD+ 1-oxidoreductase (rxn02350_c0), EC 1.2.1.3, 1.1.1.70
   H2O + NAD + 4-Trimethylammoniobutanal <-> 2 H+ + NADH + gamma-butyrobetaine  (cytosol)
   Genes: k141_193461_446_1726
   KEGG R03283; MetaNetX MNXR108074

11. 3,4-Dihydroxyphenylacetaldehyde:NAD+ oxidoreductase (rxn02364_c0), EC 1.2.1.3, 1.1.1.70
   H2O + NAD + Protocatechuatealdehyde <-> 2 H+ + NADH + Homoprotocatechuate  (cytosol)
   Genes: k141_193461_446_1726
   KEGG R03300; MetaNetX MNXR94831

12. (S)-Methylmalonate semialdehyde:NAD+ oxidoreductase (rxn02729_c0), EC 1.2.1.3, 1.1.1.70
   H2O + NAD + 3-Oxo-2-methylpropanoate <-> 2 H+ + NADH + Methylmalonate  (cytosol)
   Genes: k141_193461_446_1726

13. Imidazole acetaldehyde:NAD+ oxidoreductase (rxn02853_c0), EC 1.2.1.3, 1.1.1.70
   H2O + NAD + Imidazole acetaldehyde <-> 2 H+ + NADH + 4-Imidazoleacetate  (cytosol)
   Genes: k141_193461_446_1726
   KEGG R04065; MetaNetX MNXR95745

14. 3alpha,7alpha-Dihydroxy-5beta-cholestan-26-al:NAD+ oxidoreductase (rxn03106_c0), EC 1.2.1.3, 1.1.1.70
   H2O + NAD + 3alpha,7alpha-Dihydroxy-5beta-cholestan-26-al <-> 2 H+ + NADH + 3alpha,7alpha-Dihydroxy-5beta-cholestanate  (cytosol)
   Genes: k141_193461_446_1726
   KEGG R04506; MetaNetX MNXR108934

15. 3,4-Dihydroxymandelaldehyde:NAD+ oxidoreductase (rxn03335_c0), EC 1.2.1.3, 1.1.1.70
   H2O + NAD + 3,4-Dihydroxymandelaldehyde <-> 2 H+ + NADH + Dihydroxymandelic acid  (cytosol)
   Genes: k141_193461_446_1726
   KEGG R04882; MetaNetX MNXR109188

16. 3-Methoxy-4-hydroxyphenylglycolaldehyde:NAD+ oxidoreductase (rxn03343_c0), EC 1.2.1.3, 1.1.1.70
   H2O + NAD + 3-Methoxy-4-hydroxyphenylglycolaldehyde <-> 2 H+ + NADH + Vanillylmandelic acid  (cytosol)
   Genes: k141_193461_446_1726
   KEGG R04891; MetaNetX MNXR109196

17. 5-Hydroxyindoleacetaldehyde:NAD+ oxidoreductase (rxn03354_c0), EC 1.2.1.3, 1.1.1.70
   H2O + NAD + 5-Hydroxyindoleacetaldehyde <-> 2 H+ + NADH + 5-Hydroxyindoleacetate  (cytosol)
   Genes: k141_193461_446_1726
   KEGG R04903; MetaNetX MNXR109205

18. N4-Acetylaminobutanal:NAD+ oxidoreductase (rxn03423_c0), EC 1.2.1.3, 1.1.1.70
   H2O + NAD + N4-Acetylaminobutanal <-> 2 H+ + NADH + 4-Acetamidobutanoate  (cytosol)
   Genes: k141_193461_446_1726
   KEGG R05050; MetaNetX MNXR101805

19. Chloroacetaldehyde:NAD+ oxidoreductase (rxn03598_c0), EC 1.2.1.3, 1.1.1.70
   H2O + NAD + 2-Chloroethanal <-> 2 H+ + NADH + Chloroacetic acid  (cytosol)
   Genes: k141_193461_446_1726
   KEGG R05286; MetaNetX MNXR109457

20. Aldehyde:NAD+ oxidoreductase (rxn04234_c0), EC 1.2.1.3, 1.1.1.70
   H2O + NAD + Perillaldehyde <-> 2 H+ + NADH + Perillic acid  (cytosol)
   Genes: k141_193461_446_1726
   KEGG R06366; MetaNetX MNXR110183

21. 1-octanal dehydrogenase (NAD+) (rxn09975_c0), EC 1.2.1.3, 1.1.1.70
   H2O + NAD + octanal <-> 2 H+ + NADH + octanoate  (cytosol)
   Genes: k141_193461_446_1726
   MetaNetX MNXR95760

22. fatty aldehyde dehydrogenase (rxn19124_c0), EC 1.2.1.3, 1.1.1.70
   H2O + NAD + 1-Octanal <-> 2 H+ + NADH + octanoate  (cytosol)
   Genes: k141_193461_446_1726

23. aldehyde dehydrogenase, putative / antiquitin, putative (rxn31363_c0), EC 1.2.1.3, 1.1.1.70
   H2O + NADP + Acetaldehyde -> 2 H+ + NADPH + Acetate  (cytosol)
   Genes: k141_193461_446_1726

24. 3-Butyn-1-al:NAD+ oxidoreductase (rxn33160_c0), EC 1.2.1.3, 1.1.1.70
   H2O + NAD + 3-Butyn-1-al <-> 2 H+ + NADH + 3-Butynoate  (cytosol)
   Genes: k141_193461_446_1726

25. ALDEHYDE DEHYDROGENASE (rxn38862_c0), EC 1.2.1.3, 1.1.1.70
   H2O + NAD + 2-Oxopropanal -> 2 H+ + NADH + Pyruvate  (cytosol)
   Genes: k141_193461_446_1726